One subsystem of MegaModel for ASV00041;seqs=738577;samples=964 from 1 members (ModelSEED/MicrobiomeNotebooks), a genome-scale metabolic model of an organism or community that the file does not name: 4 reactions and 2 genes.
The model file names no subsystems; reactions are grouped by the subsystem or pathway that their identifiers have in BiGG, VMH, KEGG or MetaCyc, so a group may be only a fragment of its pathway.

1. 3-hydroxyacyl-CoA dehydratase (3-hydroxyisobutyryl-CoA), EC 4.2.1.17
   2-Methylprop-2-enoyl-CoA + Water -> (S)-3-Hydroxyisobutyryl-CoA  (cytosol)
   Genes: C8D73_RS00605

2. 2-Methylacetyl-CoA thiolase, EC 2.3.1.16
   2-methylacetoacetyl-CoA(4-) + Coenzyme A -> Propanoyl-CoA + Acetyl-CoA  (cytosol)
   Genes: C8D73_RS02040

3. 2-oxoisovalerate dehydrogenase (acylating; 4-methyl-2-oxopentaoate), EC 1.2.1.25
   4-methyl-2-oxopentanoate + Coenzyme A + Nicotinamide adenine dinucleotide <-> Carbon dioxide + Isovaleryl-CoA + Nicotinamide adenine dinucleotide - reduced  (cytosol)

4. 2-oxoisovalerate dehydrogenase (acylating; 3-methyl-2-oxopentanoate), EC 1.2.1.25
   3-methyl-2-oxopentanoate + Coenzyme A + Nicotinamide adenine dinucleotide -> 2-methylbutanoyl-CoA(4-) + Carbon dioxide + Nicotinamide adenine dinucleotide - reduced  (cytosol)

Genes: C8D73_RS00605, C8D73_RS02040

Subsystem: Valine, leucine and isoleucine degradation